R_bromii_L263 (cumbof/muODE): L-arginine biosynthesis III (via N-acetyl-L-citrulline)
Organism: an organism or community that the file does not name
8 reactions and 10 genes.

reaction | equation | compartment | EC | gene rule | PMID
hydrogen-carbonate:L-glutamine amido-ligase (ADP-forming, carbamate-phosphorylating) | H2O + 2 ATP + L-Glutamine + H2CO3 → Phosphate + 2 H+ + 2 ADP + L-Glutamate + Carbamoylphosphate | cytosol | 6.3.5.5 | NZ_DS480316_1_22 and NZ_DS480316_1_23 | -
Acetyl-CoA:L-glutamate N-acetyltransferase | L-Glutamate + Acetyl-CoA → H+ + CoA + N-Acetyl-L-glutamate | cytosol | 2.3.1.1 | NZ_DS480312_1_198 or NZ_DS480316_1_13 or NZ_DS480318_1_81 | -
ATP:N-acetyl-L-glutamate 5-phosphotransferase | ATP + N-Acetyl-L-glutamate ⇌ ADP + n-acetylglutamyl-phosphate | cytosol | 2.7.2.8 | NZ_DS480318_1_82 | -
N-acetyl-L-glutamate-5-semialdehyde:NADP+ 5-oxidoreductase (phosphrylating) | Phosphate + NADP + 2-Acetamido-5-oxopentanoate ⇌ H+ + NADPH + n-acetylglutamyl-phosphate | cytosol | 1.2.1.38 | NZ_DS480318_1_80 | -
N2-Acetyl-L-ornithine:2-oxoglutarate aminotransferase | 2-Oxoglutarate + N-Acetylornithine ⇌ L-Glutamate + 2-Acetamido-5-oxopentanoate | cytosol | 2.6.1.11 | NZ_DS480327_1_39 or NZ_DS480329_1_25 | -
L-Citrulline:L-aspartate ligase (AMP-forming) | ATP + L-Aspartate + Citrulline → PPi + 2 H+ + AMP + L-Argininosuccinate | cytosol | 6.3.4.5 | NZ_DS480318_1_41 | -
2-(Nomega-L-arginino)succinate arginine-lyase (fumarate-forming) | L-Argininosuccinate ⇌ Fumarate + L-Arginine | cytosol | 4.3.2.1 | NZ_DS480316_1_13 | -
rxn07456 | 2 ATP + NH3 + H2CO3 → Phosphate + 2 H+ + 2 ADP + Carbamoylphosphate | cytosol | 6.3.5.5 | NZ_DS480316_1_22 and NZ_DS480316_1_23 | -